Organism: Campylobacter gracilis RM3268
Category: Metabolite Pathway / Metabolic
Propagated by homology from SMP0000997

Description
The biosynthesis of ubiquinol starts the interaction of 4-hydroxybenzoic acid interacting with an octaprenyl diphosphate. The former compound comes from the chorismate interacting with a chorismate lyase resulting in the release of a pyruvic acid and a 4-hydroxybenzoic acid. On the other hand, the latter compound, octaprenyl diphosphate is the result of a farnesyl pyrophosphate interacting with an isopentenyl pyrophosphate through an octaprenyl diphosphate synthase resulting in the release of a pyrophosphate and an octaprenyl diphosphate. The 4-hydroxybenzoic acid interacts with octaprenyl diphosphate through a 4-hydroxybenzoate octaprenyltransferase resulting in the release of a pyrophosphate and a 3-octaprenyl-4-hydroxybenzoate. The latter compound then interacts with a hydrogen ion through a 3-octaprenyl-4-hydroxybenzoate carboxy-lyase resulting in the release of a carbon dioxide and a 2-octaprenylphenol. The latter compound interacts with an oxygen molecule and a hydrogen ion through a NADPH driven 2-octaprenylphenol hydroxylase resulting in a NADP, a water molecule and a 2-octaprenyl-6-hydroxyphenol. The 2-octaprenyl-6-hydroxyphenol interacts with an S-adenosylmethionine through a bifunctional 3-demethylubiquinone-8 3-O-methyltransferase and 2-octaprenyl-6-hydroxyphenol methylase resulting in the release of a hydrogen ion, an s-adenosylhomocysteine and a 2-methoxy-6-(all-trans-octaprenyl)phenol. The latter compound then interacts with an oxygen molecule and a hydrogen ion through a NADPH driven 2-octaprenyl-6-methoxyphenol hydroxylase resulting in a NADP, a water molecule and a 2-methoxy-6-all trans-octaprenyl-2-methoxy-1,4-benzoquinol. The latter compound interacts with a S-adenosylmethionine through a bifunctional 2-octaprenyl-6-methoxy-1,4-benzoquinone methylase and S-adenosylmethionine:2-DMK methyltransferase resulting in a s-adenosylhomocysteine, a hydrogen ion and a 6-methoxy-3-methyl-2-all-trans-octaprenyl-1,4-benzoquinol. The 6-methoxy-3-methyl-2-all-trans-octaprenyl-1,4-benzoquinol. interacts with a reduced acceptor, an oxygen molecule through a 2-octaprenyl-3-methyl-6-methoxy-1,4-benzoquinone hydroxylase resulting in the release of a water molecule, an oxidized electron acceptor and a 3-demethylubiquinol-8. The latter compound then interacts with a S-adenosylmethionine through a bifunctional 3-demethylubiquinone-8 3-O-methyltransferase and 2-octaprenyl-6-hydroxyphenol methylase resulting in a hydrogen ion, a S-adenosylhomocysteine and a ubiquinol 8.

Pathway: Secondary Metabolites: Ubiquinol Biosynthesis (SMP0467967)